One subsystem of Model Exported from COBRA Toolbox (hongzhonglu/yeast_GEM_multi_omics_analysis), a genome-scale metabolic model of Saccharomyces cerevisiae S288C: 15 reactions and 14 genes.

1. 3,4-dihydroxy-2-butanone-4-phosphate synthase
   D-ribulose 5-phosphate => 2-hydroxy-3-oxobutyl phosphate + formate + H+  (cytoplasm)
   Genes: RIB3

2. riboflavin synthase
   2-hydroxy-3-oxobutyl phosphate + 5-amino-6-(D-ribitylamino)uracil => 6,7-dimethyl-8-(1-D-ribityl)lumazine + H+ + 2 H2O + phosphate  (cytoplasm)
   Genes: RIB4
   Note: model.S(601,738) curated (PR #222)

3. riboflavin synthase
   2 6,7-dimethyl-8-(1-D-ribityl)lumazine + H+ => 5-amino-6-(D-ribitylamino)uracil + riboflavin  (cytoplasm)
   Genes: RIB5
   Note: model.S(601,739) curated (PR #222)

4. riboflavin kinase
   ATP + riboflavin => ADP + FMN + H+  (cytoplasm)
   Genes: FMN1

5. FMN adenylyltransferase
   ATP + FMN + H+ => diphosphate + FAD  (cytoplasm)
   Genes: FAD1

6. FMN reductase
   FMN + 2 H+ + NADH => FMNH2 + NAD  (cytoplasm)
   Genes: LOT6
   Note: model.S(601,338) curated (PR #222)

7. FMN reductase
   FMN + 2 H+ + NADPH => FMNH2 + NADP(+)  (cytoplasm)
   Genes: LOT6
   Note: model.S(601,339) curated (PR #222)

8. riboflavin-5-phosphate phosphohydrolase
   FMN + H2O <=> phosphate + riboflavin  (cytoplasm)
   Genes: DIA3
   Note: added after new annotation (PR #142)

9. acid phosphatase (secreted)
   FMN + H2O => phosphate + riboflavin  (cytoplasm)
   Genes: PHO5 or PHO11 or PHO3 or PHO12

10. GTP cyclohydrolase II
   GTP + 3 H2O => 2,5-diamino-4-hydroxy-6-(5-phosphoribosylamino)pyrimidine + diphosphate + formate + 2 H+  (cytoplasm)
   Genes: RIB1

11. 2,5-diamino-6-ribosylamino-4(3H)-pyrimidinone 5'-phosphate reductase (NADPH)
   2,5-diamino-4-hydroxy-6-(5-phosphoribosylamino)pyrimidine + H+ + NADPH => 2,5-diamino-6-(5-phosphono)ribitylamino-4(3H)-pyrimidinone + NADP(+)  (cytoplasm)
   Genes: RIB7

12. 2,5-diamino-6-ribitylamino-4(3H)-pyrimidinone 5'-phosphate deaminase
   2,5-diamino-6-(5-phosphono)ribitylamino-4(3H)-pyrimidinone + H+ + H2O => 5-amino-6-(5-phosphoribitylamino)uracil + ammonium  (cytoplasm)
   Genes: RIB2
   Note: KEGG ID curated (PR #220)

13. pyrimidine phosphatase
   5-amino-6-(5-phosphoribitylamino)uracil + H2O => 5-amino-6-(D-ribitylamino)uracil + phosphate  (cytoplasm)

14. riboflavin kinase
   ATP + riboflavin => ADP + FMN + H+  (cytoplasm)
   Genes: FMN1

15. FMN adenylyltransferase
   ATP + FMN + H+ => diphosphate + FAD  (cytoplasm)
   Genes: FAD1

Subsystem: Riboflavin metabolism